Alanine and Aspartate Metabolism in an organism or community that the file does not name
Subsystem of SRR9274778.asm1 (Gibbons-Lab/2021_microbiome_course_data), a genome-scale metabolic model of an organism or community that the file does not name. It holds 9 reactions and 15 genes.
The model file names no subsystems; reactions are grouped by the subsystem or pathway that their identifiers have in BiGG, VMH, KEGG or MetaCyc, so a group may be only a fragment of its pathway.

1. Alanine racemase (ALAR), EC 5.1.1.1
   L-Alanine <=> D-Alanine  (cytosol)
   Genes: k141_131_92 or k141_147_24

2. L-alanine transaminase (ALATA_L), EC 2.6.1.2
   2-Oxoglutarate + L-Alanine <=> L-Glutamate + Pyruvate  (cytosol)
   Genes: k141_0_49 or k141_115_21 or k141_147_169 or k141_147_21

3. Aspartate transaminase (ASPTA), EC 2.6.1.1
   2-Oxoglutarate + L-Aspartate <=> L-Glutamate + Oxaloacetate  (cytosol)
   Genes: k141_0_49 or k141_114_51 or k141_115_21 or k141_147_21

4. L-asparaginase (ASNNpp), EC 3.5.1.1, 3.5.1.38, 3.5.5.4
   L-Asparagine + H2O => L-Aspartate + Ammonium  (periplasm)
   Genes: k141_194_173 or k141_21_27

5. L-asparaginase (ASNN), EC 3.5.1.1, 3.5.1.38, 3.5.5.4
   L-Asparagine + H2O => L-Aspartate + Ammonium  (cytosol)
   Genes: k141_183_17 or k141_194_173 or k141_21_27 or k141_24_5

6. Asparagine synthase (glutamine-hydrolysing) (ASNS1), EC 6.3.5.4
   L-Aspartate + ATP + L-Glutamine + H2O => AMP + L-Asparagine + L-Glutamate + H+ + Diphosphate  (cytosol)
   Genes: k141_147_173 or k141_24_5

7. Asparagine synthetase (ASNS2), EC 6.3.1.1, 6.3.5.4
   L-Aspartate + ATP + Ammonium => AMP + L-Asparagine + H+ + Diphosphate  (cytosol)
   Genes: k141_147_173 or k141_180_30 or k141_194_173

8. L-aspartate oxidase (ASPO1), EC 1.4.3.16, 1.4.3.2
   L-Aspartate + H2O + O2 => Hydrogen peroxide + Ammonium + Oxaloacetate  (cytosol)
   Genes: k141_221_229

9. L-aspartase (ASPT), EC 4.3.1.1
   L-Aspartate => Fumarate + Ammonium  (cytosol)
   Genes: k141_147_36

Genes: k141_131_92, k141_147_24, k141_0_49, k141_115_21, k141_147_169, k141_147_21, k141_183_17, k141_194_173, k141_21_27, k141_24_5, k141_147_173, k141_180_30, k141_221_229, k141_147_36, k141_114_51